# De Novo Triacylglycerol Biosynthesis TG(14:0/22:6(4Z,7Z,10Z,13Z,16Z,19Z)/22:6(4Z,7Z,10Z,13Z,16Z,19Z)) (SMP0016922, PW017797)

Organism: Homo sapiens
Category: Metabolic

## Description
A triglyceride (TG, triacylglycerol, TAG, or triacylglyceride) is an ester derived from glycerol and three fatty acids. Triglycerides are the main constituents of body fat in humans and other animals, as well as vegetable fat. They are also present in the blood to enable the bidirectional transference of adipose fat and blood glucose from the liver, and are a major component of human skin oils. (Wikipedia) De novo biosynthesis of triglycerides is also known as the phosphatidic acid pathway, and it is mainly associated with the liver and adipose tissue. All membrane-localized enzymes are coloured dark green in the image. First, dihydroxyacetone phosphate (or glycerone phosphate) from glycolysis is used by the cytosolic enzyme glycerol-3-phosphate dehydrogenase [NAD(+)] to synthesize sn-glycerol 3-phosphate. Second, the mitochondrial outer membrane enzyme glycerol-3-phosphate acyltransferase esterifies an acyl-group to the sn-1 position of sn-glycerol 3-phosphate to form 1-acyl-sn-glycerol 3-phosphate (lysophosphatidic acid or LPA). The next three steps are localized to the endoplasmic reticulum membrane. The enzyme 1-acyl-sn-glycerol-3-phosphate acyltransferase converts LPA into phosphatidic acid (1,2-diacyl-sn-glycerol 3-phosphate) by esterifying an acyl-group to the sn-2 position of the glycerol backbone. Next, magnesium-dependent phosphatidate phosphatase catalyzes the conversion of phosphatidic acid into diacylglycerol. Last, the enzyme diacylglycerol O-acyltransferase synthesizes triacylglycerol from diacylglycerol and a fatty acyl-CoA.

## Reactions
1. NADH + Dihydroxyacetone phosphate + Hydrogen Ion => NAD + Glycerol 3-phosphate; catalyst: Glycerol-3-phosphate dehydrogenase [NAD(+)], cytoplasmic (GPD1)
2. Tetradecanoyl-CoA + Glycerol 3-phosphate => Coenzyme A + LPA(14:0/0:0); catalyst: Glycerol-3-phosphate acyltransferase 1, mitochondrial (GPAM)
3. Docosahexaenoyl-CoA + LPA(14:0/0:0) => Coenzyme A + PA(14:0/22:6(4Z,7Z,10Z,13Z,16Z,19Z)); catalyst: 1-acyl-sn-glycerol-3-phosphate acyltransferase alpha (AGPAT1)
4. Water + PA(14:0/22:6(4Z,7Z,10Z,13Z,16Z,19Z)) => DG(14:0/22:6(4Z,7Z,10Z,13Z,16Z,19Z)/0:0) + Phosphate; catalyst: Phosphatidate phosphatase LPIN1 (LPIN1)
5. Docosahexaenoyl-CoA + DG(14:0/22:6(4Z,7Z,10Z,13Z,16Z,19Z)/0:0) => Coenzyme A + TG(14:0/22:6(4Z,7Z,10Z,13Z,16Z,19Z)/22:6(4Z,7Z,10Z,13Z,16Z,19Z)); catalyst: Diacylglycerol O-acyltransferase 1 (DGAT1)

## Linked pathways
Glycolysis via Dihydroxyacetone phosphate

## Proteins
Glycerol-3-phosphate acyltransferase 1, mitochondrial (GPAM, Q9HCL2); Glycerol-3-phosphate dehydrogenase [NAD(+)], cytoplasmic (GPD1, P21695); 1-acyl-sn-glycerol-3-phosphate acyltransferase alpha (AGPAT1, Q99943); Diacylglycerol O-acyltransferase 1 (DGAT1, O75907); Phosphatidate phosphatase LPIN1 (LPIN1, Q14693)

## Metabolites
Coenzyme A; DG(14:0/22:6(4Z,7Z,10Z,13Z,16Z,19Z)/0:0); Dihydroxyacetone phosphate; Docosahexaenoyl-CoA; Glycerol 3-phosphate; Hydrogen Ion; LPA(14:0/0:0); NAD; NADH; PA(14:0/22:6(4Z,7Z,10Z,13Z,16Z,19Z)); Phosphate; TG(14:0/22:6(4Z,7Z,10Z,13Z,16Z,19Z)/22:6(4Z,7Z,10Z,13Z,16Z,19Z)); Tetradecanoyl-CoA; Water

## References
PMID 18238778, PMID 21873652, PMID 16214399, PMID 8944226, PMID 24549054, PMID 7772607, PMID 14702039, PMID 17974005